Model Exported from COBRA Toolbox (emilpaulitz/PCM): MetaCyc:assimilatory sulfate reduction II
Organism: an organism or community that the file does not name
7 reactions and 7 genes.

1. APS reductase, EC 1.8.4.9
   2 Glutathione + Adenosine 5-phosphosulfate + 1.40784 prot_G00288 -> Adenosine 5-monophosphate + 2 H+, proton + Sulfite + Glutathione disulfide  (chloroplast)
   Genes: ATTanz_1_1G54450

2. ATP sulfurylase, EC 2.7.7.4
   Adenosine 5-triphosphate + H+, proton + Sulfate + 7.90995 prot_G00834 -> Diphosphate, Pyrophosphate + Adenosine 5-phosphosulfate  (chloroplast)
   Genes: ATTanz_1_3G32100

3. APS reductase, EC 1.8.4.9
   2 Glutathione + Adenosine 5-phosphosulfate + 1.43201 prot_G01106 -> Adenosine 5-monophosphate + 2 H+, proton + Sulfite + Glutathione disulfide  (chloroplast)
   Genes: ATTanz_1_4G14750

4. ATP sulfurylase, EC 2.7.7.4
   Adenosine 5-triphosphate + H+, proton + Sulfate + 5.74342 prot_G01149 -> Diphosphate, Pyrophosphate + Adenosine 5-phosphosulfate  (chloroplast)
   Genes: ATTanz_1_4G21840

5. APS reductase, EC 1.8.4.9
   2 Glutathione + Adenosine 5-phosphosulfate + 1.40344 prot_G01060 -> Adenosine 5-monophosphate + 2 H+, proton + Sulfite + Glutathione disulfide  (chloroplast)
   Genes: ATTanz_1_4G29120

6. ATP sulfurylase, EC 2.7.7.4
   Adenosine 5-triphosphate + H+, proton + Sulfate + 5.76869 prot_G01279 -> Diphosphate, Pyrophosphate + Adenosine 5-phosphosulfate  (chloroplast)
   Genes: ATTanz_1_5G43890

7. SO3 reductase, EC 1.8.7.1
   7 H+, proton + Sulfite + 6 Reduced ferredoxin + 1.84197 prot_G01457 -> 3 H2O, water + 6 Oxidized ferredoxin + Hydrosulfide  (chloroplast)
   Genes: ATTanz_1_5G13420

Genes: ATTanz_1_1G54450, ATTanz_1_4G14750, ATTanz_1_4G29120, ATTanz_1_3G32100, ATTanz_1_4G21840, ATTanz_1_5G43890, ATTanz_1_5G13420